Escherichia coli (SysBioChalmers/MESBcourse): Exchange and demand reactions
Organism: Escherichia coli
346 reactions.

Boundary reactions, cytoplasm, leaves the system: p-Cresol; 5'-deoxyribose; Aminoacetaldehyde; S-Adenosyl-4-methylthio-2-oxobutanoate; (2R,4S)-2-methyl-2,3,3,4-tetrahydroxytetrahydrofuran; Oxamate; Biomass; biliverdin.

Boundary reactions, extracellular, leaves the system: (R)-Propane-1,2-diol; (S)-Propane-1,2-diol; 1,4-alpha-D-glucan; 1,5-Diaminopentane; 2',3'-Cyclic AMP; 2',3'-Cyclic CMP; 2',3'-Cyclic GMP; 2',3'-Cyclic UMP; 2,3-diaminopropionate; meso-2,6-Diaminoheptanedioate; 2-Dehydro-3-deoxy-D-gluconate; 3,4-Dihydroxyphenylacetaldehyde; 3'-AMP; 3'-cmp; 3'-GMP; 3-hydroxycinnamic acid; 3 Hydroxyphenylacetic acid; 3-Hydroxypropanoate; 3-(3-hydroxy-phenyl)propionate; 3 Nitrotyramine; 3'-UMP; 4-Aminobutanoate; 4 Hydroxyphenylacetic acid; 4-Hydroxyphenylacetaldehyde; 4-Hydroxyphenylacetate; 5-Dehydro-D-gluconate; 5-Methylthio-D-ribose; 6 Aminopenicillanic acid; L-alanine-D-glutamate; L-alanine-D-glutamate-meso-2,6-diaminoheptanedioate; L-alanine-D-glutamate-meso-2,6-diaminoheptanedioate-D-alanine; L-alanine-L-glutamate; Acetate; Acetoacetate; Acetaldehyde; N-Acetyl-D-galactosamine; N-Acetyl-D-galactosamine 1-phosphate; N-Acetyl-D-glucosamine; N-Acetyl-D-glucosamine 1-phosphate; N-Acetyl-D-mannosamine; N-Acetylmuramate; N-Acetylneuraminate; 4-Amino-4-deoxy-L-arabinose modified core oligosaccharide lipid A; O-Acetyl-L-serine; Adenine; Adenosine; Adenosylcobalamin; silver; Agmatine; 2-Oxoglutarate; beta-Alanine; D-Alanine; L-Alanine; D-Alanyl-D-alanine; D-Allose; Allantoin; AMP; N-Acetyl-D-glucosamine(anhydrous)N-Acetylmuramic acid; L-Arabinose; D-Arabinose; Arbutin; aerobactin minus Fe3; Aerobactin; L-Arginine; L-Ascorbate; L-Asparagine; arsenite; L-Aspartate; Biotin; Butyrate (n-C4:0); butanesulfonate; Cobinamide; Cadmium; Cys-Gly; Choline; N,N'-diacetylchitobiose; Citrate; Chloramphenicol; CMP; core oligosaccharide lipid A; core oligosaccharide lipid A diphosphate; coprogen; coprogen unloaded (no Fe(III)); L-Carnitine; D-Carnitine; Cytosine; Cu+; Hydrogen cyanide; Cyanate; D-Cysteine; L-Cysteine; Cytidine; Deoxyadenosine; dAMP; Decanoate (n-C10:0); dCMP; Deoxycytidine; Dodecanoate (n-C12:0); dGMP; Deoxyguanosine; Dihydroxyacetone; dIMP; Deoxyinosine; Dimethyl sulfide; Dimethyl sulfoxide; Dopamine; doxorubicin; dTMP; dUMP; Deoxyuridine; (enterobacterial common antigen)x4 core oligosaccharide lipid A; phosphoethanolamine KDO(2)-lipid (A); Enterochelin; Ethanolamine; ethanesulfonate; Ethanol; D-Fructose 6-phosphate; Formaldehyde; Fe(III)dicitrate; ferric 2,3-dihydroxybenzoylserine; Fe(III)hydroxamate; Fe(III)hydoxamate, unloaded; Ferrichrome; Ferrichrome minus Fe(III); Fe-enterobactin; ferroxamine; ferroxamine minus Fe(3); Formate; D-Fructose; fructoselysine; D-Fructuronate; L-Fucose; Fumarate; fusidic acid; D-Glucose 1-phosphate; sn-Glycero-3-phosphocholine; sn-Glycero-3-phosphoethanolamine; Glycerophosphoglycerol; sn-Glycero-3-phospho-1-inositol; Glycerophosphoserine; D-Glucose 6-phosphate; D-Galactose; beta D-Galactose; alpha-D-Galactose 1-phosphate; D Galactosamine; D-Galactarate; D-Galactonate; L-Galactonate; Galactitol; D-Galacturonate.

Boundary reactions, extracellular, leaves the system: D-Glucosamine; D-Glucosamine 6-phosphate; gamma-butyrobetaine; GDP; D-Gluconate; D-Glucarate; D-Glucuronate; D-Glucuronate 1-phosphate; L-Glutamine; L-Glutamate; Glycine; D-Glyceraldehyde; Glycine betaine; Glycerol; (R)-Glycerate; Glycerol 2-phosphate; Glycerol 3-phosphate; Glycolate; GMP; Guanosine; Oxidized glutathione; Reduced glutathione; GTP; Guanine; H2; Hydrogen peroxide; Hydrogen sulfide; hepta-acylated core oligosaccharide lipid A (E. coli); hepta-acylated KDO(2)-lipid (A); Hexadecanoate (n-C16:0); Hexadecenoate (n-C16:1); Hg2+; L-Histidine; L-Homoserine; Hexanoate (n-C6:0); Hypoxanthine; L-Idonate; L-Isoleucine; IMP; Indole; myo-Inositol; Inosine; Isethionic acid; KDO(2)-lipid IV(A); D-Lactate; L-Lactate; Lactose; L-Leucine; KDO(2)-lipid (A); cold adapted KDO(2)-lipid (A); Lipoate; L-Lysine; L-Lyxose; D-Malate; L-Malate; Maltose; Maltohexaose; Maltopentaose; Maltotriose; Maltotetraose; D-Mannose; D-Mannose 6-phosphate; 2(alpha-D-Mannosyl)-D-glycerate; Melibiose; Methanol; D-Methionine; L-Methionine; L-methionine-R-sulfoxide; L-Methionine Sulfoxide; minocycline; myo-Inositol hexakisphosphate; S-Methyl-L-methionine; D-Mannitol; methanesulfonate; Nitrous oxide; Nicotinate; NMN; Nitric oxide; Nitrite; Nitrate; novobiocin; (O16 antigen)x4 core oligosaccharide lipid A; Superoxide anion; O6 antigen x4 core oligosaccharide lipid A; octadecanoate (n-C18:0); octadecenoate (n-C18:1); octanoate (n-C8:0); Ornithine; Orotate; Phenylacetic acid; Phenylacetaldehyde; Phenethylamine; Penicillin G; L-Phenylalanine; Protoheme; (R)-Pantothenate; Propionate (n-C3:0); Propanal; Phenylpropanoate; Phosphonate; L-Proline; L-Prolinylglycine; psicoselysine; O-Phospho-L-serine; Putrescine; Pyridoxamine; Pyridoxal; Pyridoxine; Pyruvate; Quinate; alpha-D-Ribose 5-phosphate; Raffinose_C18H32O16; rifampin; D-Ribose; L-Rhamnose; Salicin_C13H18O7; D-Sorbitol; D-Serine; L-Serine; Shikimate; sulfur dioxide; Sulfite; Spermidine; Succinate; Sucrose; sulfoacetate; D-tartrate; L-tartrate; Taurine; Thiocyanate; Thiamin; L-Threonine; L-Threonine O-3-phosphate; Thymine; Thymidine; trimethylamine; Trimethylamine N-oxide; Trehalose; L-Tryptophan; Thiosulfate; tetradecanoate (n-C14:0); tetradecenoate (n-C14:1); tetracycline; Tyramine; L-Tyrosine; Phosphotyrosine; UDP-N-acetyl-D-glucosamine; UDP-N-acetyl-D-galactosamine; UDPglucose; UDPgalactose.

Boundary reactions, extracellular, leaves the system: UDP-D-glucuronate; UMP; Uracil; Urea; Uridine; L-Valine; Xanthine; Xanthosine 5'-phosphate; Xanthosine; D-Xylose; L-Xylulose.

Boundary reactions, extracellular, both ways: Calcium; Cob(I)alamin; Chloride; CO2; Co2+; Cu2+; Fe2+; Fe3+; D-Glucose; H+; H2O; potassium; magnesium; Mn2+; Molybdate; Sodium; Ammonium; nickel; O2; Phosphate; Selenate; selenite; Sulfate; tungstate; Zinc; carbon monoxide.

Boundary reactions, periplasm, leaves the system: 2 3 2'3' Tetrakis beta hydroxymyristoyl D glucosaminyl 1 6 beta D glucosamine 1 4' bisphosphate.